Cardiolipin Biosynthesis CL(a-13:0/a-13:0/i-18:0/i-20:0) (SMP0043873, PW044777)

Organism: Homo sapiens
Category: Disease

Reactions and transport:
1. NADH + Dihydroxyacetone phosphate + Hydrogen Ion => NAD + Glycerol 3-phosphate; catalysed by Glycerol-3-phosphate dehydrogenase [NAD(+)], cytoplasmic (GPD1)
2. Anteisotridecanoyl-CoA + Glycerol 3-phosphate => Coenzyme A + LPA(a-13:0/0:0); catalysed by Glycerol-3-phosphate acyltransferase 1, mitochondrial (GPAM)
3. Anteisotridecanoyl-CoA + LPA(a-13:0/0:0) => Coenzyme A + PA(a-13:0/a-13:0); catalysed by 1-acyl-sn-glycerol-3-phosphate acyltransferase epsilon (AGPAT5)
4. Cytidine triphosphate + PA(a-13:0/a-13:0) => CDP-DG(a-13:0/a-13:0) + Pyrophosphate; catalysed by Phosphatidate cytidylyltransferase 2 (CDS2); EC 2.7.7.41
5. CDP-DG(a-13:0/a-13:0) + Glycerol 3-phosphate => Cytidine monophosphate + PGP(a-13:0/a-13:0); catalysed by CDP-diacylglycerol--glycerol-3-phosphate 3-phosphatidyltransferase, mitochondrial (PGS1); EC 2.7.8.5
6. Water + PGP(a-13:0/a-13:0) => Phosphate + PG(a-13:0/a-13:0); catalysed by Phosphatidylglycerophosphatase and protein-tyrosine phosphatase 1 (PTPMT1)
7. CDP-DG(i-18:0/i-20:0) + PG(a-13:0/a-13:0) => Cytidine monophosphate + CL(a-13:0/a-13:0/i-18:0/i-20:0); catalysed by Cardiolipin synthase (CRLS1)

Linked pathways:
Glycolysis via Dihydroxyacetone phosphate

Proteins:
Phosphatidate cytidylyltransferase 2 (CDS2, O95674); Cardiolipin synthase (CRLS1, Q9UJA2); CDP-diacylglycerol--glycerol-3-phosphate 3-phosphatidyltransferase, mitochondrial (PGS1, Q32NB8); Glycerol-3-phosphate acyltransferase 1, mitochondrial (GPAM, Q9HCL2); Glycerol-3-phosphate dehydrogenase [NAD(+)], cytoplasmic (GPD1, P21695); Phosphatidylglycerophosphatase and protein-tyrosine phosphatase 1 (PTPMT1, Q8WUK0); 1-acyl-sn-glycerol-3-phosphate acyltransferase epsilon (AGPAT5, Q9NUQ2)

Metabolites:
Anteisotridecanoyl-CoA; CDP-DG(a-13:0/a-13:0); CDP-DG(i-18:0/i-20:0); CL(a-13:0/a-13:0/i-18:0/i-20:0); Coenzyme A; Cytidine monophosphate; Cytidine triphosphate; Dihydroxyacetone phosphate; Glycerol 3-phosphate; Hydrogen Ion; LPA(a-13:0/0:0); NAD; NADH; PA(a-13:0/a-13:0); PG(a-13:0/a-13:0); PGP(a-13:0/a-13:0); Phosphate; Pyrophosphate; Water

Summary:
Cardiolipin (CL) is an important component of the inner mitochondrial membrane where it constitutes about 20% of the total lipid composition. It is essential for the optimal function of numerous enzymes that are involved in mitochondrial energy metabolism. (Wikipedia) Cardiolipin biosynthesis occurs mainly in the mitochondria, but there also exists an alternative synthesis route for CDP-diacylglycerol that takes place in the endoplasmic reticulum. This second route may supplement this pathway. All membrane-localized enzymes are coloured dark green in the image. First, dihydroxyacetone phosphate (or glycerone phosphate) from glycolysis is used by the cytosolic enzyme glycerol-3-phosphate dehydrogenase [NAD(+)] to synthesize sn-glycerol 3-phosphate. Second, the mitochondrial outer membrane enzyme glycerol-3-phosphate acyltransferase esterifies an acyl-group to the sn-1 position of sn-glycerol 3-phosphate to form 1-acyl-sn-glycerol 3-phosphate (lysophosphatidic acid or LPA). Third, the enzyme 1-acyl-sn-glycerol-3-phosphate acyltransferase converts LPA into phosphatidic acid (PA or 1,2-diacyl-sn-glycerol 3-phosphate) by esterifying an acyl-group to the sn-2 position of the glycerol backbone. PA is then transferred to the inner mitochondrial membrane to continue cardiolipin synthesis. Fourth, magnesium-dependent phosphatidate cytidylyltransferase catalyzes the conversion of PA into CDP-diacylglycerol. Fifth, CDP-diacylglycerol--glycerol-3-phosphate 3-phosphatidyltransferase synthesizes phosphatidylglycerophosphate (PGP). Sixth, phosphatidylglycerophosphatase and protein-tyrosine phosphatase dephosphorylates PGP to form phosphatidylglycerol (PG). Last, cardiolipin synthase catalyzes the synthesis of cardiolipin by transferring a phosphatidyl group from a second CDP-diacylglycerol to PG. It requires a divalent metal cation cofactor. Newly synthesized cardiolipins undergo remodeling, a process carried out by the enzyme tafazzin. A mutated tafazzin gene disrupts this post-synthetic remodeling and causes Barth syndrome (BTHS), an X-linked human disease (PMID: 16973164). BTHS patients seem to lack acyl specificity and consequently, many potential cardiolipin species can exist (PMID: 16226238).

References:
PMID 16678169, PMID 21173190, PMID 22409430, PMID 18238778, PMID 16460752, PMID 24549054, PMID 7772607, PMID 14702039, PMID 17974005